GCA_013393365.1 (dienerlab/2026_strain_course): L-alanine degradation I
Organism: an organism or community that the file does not name
6 reactions and 3 genes.

reaction | equation | compartment | EC | gene rule | PMID
alanine racemase | L-Alanine ⇌ D-Alanine | cytosol | 5.1.1.10, 5.1.1.1 | AP022321_1_237 or AP022321_1_251 or AP022321_1_252 | -
glutamine racemase | L-Glutamine ⇌ D-Glutamine | cytosol | 5.1.1.10, 5.1.1.1 | AP022321_1_237 or AP022321_1_251 or AP022321_1_252 | -
serine racemase | L-Serine ⇌ D-Serine | cytosol | 5.1.1.10, 5.1.1.1 | AP022321_1_237 or AP022321_1_251 or AP022321_1_252 | -
ornithine racemase | Ornithine ⇌ D-Ornithine | cytosol | 5.1.1.10, 5.1.1.1 | AP022321_1_237 or AP022321_1_251 or AP022321_1_252 | -
2-Amino-3-mercaptopropionic acid racemase | L-Cysteine ⇌ D-Cysteine | cytosol | 5.1.1.10, 5.1.1.1 | AP022321_1_237 or AP022321_1_251 or AP022321_1_252 | -
amino-acid racemase | L-Amino acid ⇌ D-Amino acid | cytosol | 5.1.1.10, 5.1.1.1 | AP022321_1_237 or AP022321_1_251 or AP022321_1_252 | -

Genes: AP022321_1_237, AP022321_1_251, AP022321_1_252